1A01_fsa_assembly_RAST_fbamodel_SEED_model (ashi198/FBA_analysis): Glycerolipid metabolism
Organism: an organism or community that the file does not name
3 reactions and 8 genes.
The model file names no subsystems; reactions are grouped by the subsystem or pathway that their identifiers have in BiGG, VMH, KEGG or MetaCyc, so a group may be only a fragment of its pathway.

1. ATP:glycerol 3-phosphotransferase (rxn00615_c0), EC 2.7.1.30
   ATP + Glycerol → ADP + H+ + Glycerol-3-phosphate  (cytosol_0)
   Genes: 1A01.fsa_assembly.RAST.CDS.4387

2. Glycerol:NAD+ oxidoreductase (rxn00763_c0), EC 1.1.1.-, 1.1.1.1, 1.1.1.21
   NAD + Glycerol ⇌ NADH + H+ + D-Glyceraldehyde  (cytosol_0)
   Genes: 1A01.fsa_assembly.RAST.CDS.1735 or 1A01.fsa_assembly.RAST.CDS.3468 or 1A01.fsa_assembly.RAST.CDS.987

3. D-Glyceraldehyde:NAD+ oxidoreductase (rxn01286_c0), EC 1.2.1.3
   H2O + NAD + D-Glyceraldehyde → NADH + 2 H+ + Glycerate  (cytosol_0)
   Genes: 1A01.fsa_assembly.RAST.CDS.3015 or 1A01.fsa_assembly.RAST.CDS.3417 or 1A01.fsa_assembly.RAST.CDS.3045 or 1A01.fsa_assembly.RAST.CDS.2107

Genes: 1A01.fsa_assembly.RAST.CDS.4387, 1A01.fsa_assembly.RAST.CDS.1735, 1A01.fsa_assembly.RAST.CDS.3468, 1A01.fsa_assembly.RAST.CDS.987, 1A01.fsa_assembly.RAST.CDS.3015, 1A01.fsa_assembly.RAST.CDS.3417, 1A01.fsa_assembly.RAST.CDS.3045, 1A01.fsa_assembly.RAST.CDS.2107